A KEGG organism pathway
Organism: Variovorax paradoxus EPS (Prokaryotes > Bacteria > Betaproteobacteria > Variovorax)
Genes are placed on KEGG's reference pathway by orthology. The organism may not use every step.

Reactions:
  Geranylgeranyl diphosphate => Prephytoene diphosphate. 2 Geranylgeranyl diphosphate <=> Diphosphate + Prephytoene diphosphate (R02065, EC 2.5.1.32). Catalysed by 15-cis-phytoene synthase: Varpa_3428.
  Prephytoene diphosphate => 15-cis-Phytoene. Prephytoene diphosphate <=> Diphosphate + 15-cis-Phytoene (R04218, EC 2.5.1.32). Catalysed by 15-cis-phytoene synthase: Varpa_3428.
  Prephytoene diphosphate => 15-cis-Phytoene. Prephytoene diphosphate <=> all-trans-Phytoene + Diphosphate (R07270, EC 2.5.1.32). Catalysed by 15-cis-phytoene synthase: Varpa_3428.

Compounds on the reference map, across all species:
Geranylgeranyl diphosphate; trans,trans-Farnesyl diphosphate; beta-Carotene; Prephytoene diphosphate; Presqualene diphosphate; all-trans-Phytoene; all-trans-Phytofluene; 15-cis-Phytoene; all-trans-zeta-Carotene; all-trans-Neurosporene; Lycopene; alpha-Carotene; beta-Zeacarotene; gamma-Carotene; Abscisate; Zeaxanthin; Antheraxanthin; Astaxanthin; Canthaxanthin; Capsanthin; Capsorubin; delta-Carotene; Zeinoxanthin; beta-Cryptoxanthin; Echinenone; Lutein; Neoxanthin; Neurosporaxanthin; Torulene; Violaxanthin; Strigol; Phaseic acid; 9'-cis-Neoxanthin; 9-cis-Violaxanthin; Xanthoxin; Xanthoxic acid; Abscisic aldehyde; Abscisic alcohol; 8'-Hydroxyabscisate; 9,9'-dicis-zeta-Carotene; 7,9,7',9'-tetracis-Lycopene; 1'-Hydroxy-gamma-carotene; 1'-Hydroxytorulene; 1'-Hydroxy-gamma-carotene glucoside; 1'-Hydroxy-gamma-carotene glucoside ester; 3,4-Dehydrolycopene; 3,4-Dehydrorhodopin; Anhydrorhodovibrin; Rhodovibrin; Hydroxyspirilloxanthin; Spirilloxanthin; 2-Ketospirilloxanthin; 2,2'-Diketospirilloxanthin; 3,4-Dihydroanhydrorhodovibrin; 3',4'-Dihydrorhodovibrin; 3,4,3',4'-Tetrahydrospirilloxanthin; Chloroxanthin; 3,4-Dihydrospheroidene; Demethylspheroidene; Spheroidene; Hydroxyspheroidene; Spheroidenone; Hydroxyspheroidenone; Chlorobactene; Hydroxychlorobactene; Hydroxychlorobactene glucoside; Hydroxychlorobactene glucoside ester; (2'S)-Deoxymyxol 2'-(2,4-di-O-methyl-alpha-L-fucoside); (3R,2'S)-Myxol 2'-(2,4-di-O-methyl-alpha-L-fucoside); (2'S)-Deoxymyxol 2'-alpha-L-fucoside; (3R,2'S)-Myxol 2'-alpha-L-fucoside; (3S,2'S)-4-Ketomyxol 2'-alpha-L-fucoside; Isorenieratene; 3'-Hydroxyechinenone; 3-Hydroxyechinenone; Phoenicoxanthin; Adonixanthin; Zeaxanthin diglucoside; Abscisic acid glucose ester; Dihydrophaseic acid; alpha-Cryptoxanthin; Thermocryptoxanthin; Thermozeaxanthin; Thermobiszeaxanthin; 4,4'-Diapophytoene; 4,4'-Diaponeurosporene; 4,4'-Diaponeurosporenic acid; Glucosyl-4,4'-diaponeurosporenoate; Staphyloxanthin; Rhodopinal; Rhodopinal glucoside; (2S,2'S)-Oscillol; (2S,2'S)-Oscillol 2,2'-di(alpha-L-fucoside); epsilon-Carotene; R.g.-Keto I; R.g.-Keto III; Thiothece-474; Okenone; Caloxanthin; Nostoxanthin; 7,8-Dihydro-beta-carotene; beta-Isorenieratene; Astaxanthin diester; Strigolactone ABC-rings; 5-Deoxystrigol; 7,9,9'-tricis-Neurosporene; 9,15,9'-tricis-zeta-Carotene; 15,9'-dicis-Phytofluene; 1-Hydroxy-1,2-dihydrolycopene; 4,4'-Diapolycopene; 4,4'-Diapolycopenedial; 4'-Apo-beta,psi-caroten-4'-al; 9-cis-beta-Carotene; 9-cis-10'-Apo-beta-carotenal; Carlactone

The pathway described above: Carotenoid biosynthesis - Variovorax paradoxus EPS
KEGG pathway vpe00906
Class: Metabolism > Metabolism of terpenoids and polyketides
